Metabolic pathways - Gordonia otitidis (part 4 of 9)
KEGG pathway goi01100
Organism: Gordonia otitidis (Prokaryotes > Bacteria > Actinomycetota > Gordonia)
Genes are placed on KEGG's reference pathway by orthology. The organism may not use every step.

## dTDP-L-Rha biosynthesis, Glc-1P => dTDP-L-Rha (module M00793, complete in this genome)
Step 4: dTDP-4-dehydro-beta-L-rhamnose <=> dTDP-L-rhamnose. dTDP-L-rhamnose + NADP+ <=> dTDP-4-dehydro-beta-L-rhamnose + NADPH + H+ (R02777, EC 1.1.1.133). Catalysed by dTDP-4-dehydrorhamnose reductase: rfbD (LK459_01450).

## Glycogen biosynthesis, glucose-1P => glycogen/starch (module M00854, complete in this genome)
Step 1: D-Glucose 1-phosphate <=> UDP-glucose. Reaction R00289 (LK459_03560), as in step 3 of module M00549.
Step 2: UDP-glucose <=> Amylose. UDP-glucose + Amylose <=> UDP + Amylose (R00292, EC 2.4.1.11). Catalysed by glycogen synthase: LK459_18065.
Step 3: From the substrate of step 1: D-Glucose 1-phosphate <=> ADP-glucose. ATP + D-Glucose 1-phosphate <=> Diphosphate + ADP-glucose (R00948, EC 2.7.7.27). Catalysed by glucose-1-phosphate adenylyltransferase: glgC (LK459_17865).
Step 4: ADP-glucose <=> Amylose. Reaction R02421. No gene is listed for this step.
Step 5: Amylose <=> Starch (R02110, EC 2.4.1.18). Catalysed by 1,4-alpha-glucan branching enzyme: glgB (LK459_00905); 1,4-alpha-glucan branching enzyme: LK459_18070.

## Lipoic acid biosynthesis, plants and bacteria, octanoyl-ACP => dihydrolipoyl-E2/H (module M00881, complete in this genome)
Step 1: Octanoyl-[acp] <=> [Lipoyl-carrier protein E2]-N6-octanoyl-L-lysine. Octanoyl-[acp] + Lipoyl-carrier protein E2 <=> [Lipoyl-carrier protein E2]-N6-octanoyl-L-lysine + Acyl-carrier protein (R12427, EC 2.3.1.181). Catalysed by lipoyl(octanoyl) transferase: lipB (LK459_19135).
Step 2: [Lipoyl-carrier protein E2]-N6-octanoyl-L-lysine <=> Enzyme N6-(dihydrolipoyl)lysine. [Lipoyl-carrier protein E2]-N6-octanoyl-L-lysine + [Fe-S] cluster scaffold protein carrying a [4Fe-4S]2+ cluster + 2 S-Adenosyl-L-methionine + 2 Reduced [2Fe-2S] ferredoxin + 8 H+ <=> Enzyme N6-(dihydrolipoyl)lysine + [Fe-S] cluster scaffold protein + 2 Hydrogen sulfide + 4 Fe2+ + 2 L-Methionine + 2 5'-Deoxyadenosine + 2 Oxidized [2Fe-2S] ferredoxin (R12423, EC 2.8.1.8). Catalysed by lipoyl synthase: lipA (LK459_19130).
Step 3: From the substrate of step 1: Octanoyl-[acp] <=> [Glycine cleavage system H]-N6-octanoyl-L-lysine. Octanoyl-[acp] + Glycine cleavage system H <=> [Glycine cleavage system H]-N6-octanoyl-L-lysine + Acyl-carrier protein (R12428, EC 2.3.1.181). Catalysed by lipoyl(octanoyl) transferase: lipB.
Step 4: [Glycine cleavage system H]-N6-octanoyl-L-lysine <=> Dihydrolipoylprotein. [Glycine cleavage system H]-N6-octanoyl-L-lysine + [Fe-S] cluster scaffold protein carrying a [4Fe-4S]2+ cluster + 2 S-Adenosyl-L-methionine + 2 Reduced [2Fe-2S] ferredoxin + 8 H+ <=> Dihydrolipoylprotein + [Fe-S] cluster scaffold protein + 2 Hydrogen sulfide + 4 Fe2+ + 2 L-Methionine + 2 5'-Deoxyadenosine + 2 Oxidized [2Fe-2S] ferredoxin (R12424, EC 2.8.1.8). Catalysed by lipoyl synthase: lipA.

## Proline metabolism (module M00972, complete in this genome)
Step 1: L-Ornithine <=> L-Glutamate 5-semialdehyde. L-Ornithine + 2-Oxoglutarate <=> L-Glutamate 5-semialdehyde + L-Glutamate (R00667, EC 2.6.1.13). Catalysed by ornithine--oxo-acid transaminase: rocD (LK459_02470).
Step 2: L-Glutamate 5-semialdehyde <=> (S)-1-Pyrroline-5-carboxylate. L-Glutamate 5-semialdehyde <=> (S)-1-Pyrroline-5-carboxylate + H2O (R03314). Non-enzymatic.
Step 3: (S)-1-Pyrroline-5-carboxylate <=> L-Proline. L-Proline + NAD+ <=> (S)-1-Pyrroline-5-carboxylate + NADH + H+ (R01248, EC 1.5.1.2). Catalysed by pyrroline-5-carboxylate reductase: proC (LK459_14175). Alternatively: L-Proline + NADP+ <=> (S)-1-Pyrroline-5-carboxylate + NADPH + H+ (R01251, EC 1.5.1.2). Catalysed by pyrroline-5-carboxylate reductase: proC.
Step 4: L-Proline <=> (S)-1-Pyrroline-5-carboxylate. L-Proline + Quinone <=> (S)-1-Pyrroline-5-carboxylate + Hydroquinone (R01253, EC 1.5.5.2). Catalysed by proline dehydrogenase: LK459_04060.

## Serine biosynthesis, glycerate-3P => serine (module M00020, complete in this genome)
Step 1: 3-Phospho-D-glycerate <=> 3-Phosphonooxypyruvate. 3-Phospho-D-glycerate + NAD+ <=> 3-Phosphonooxypyruvate + NADH + H+ (R01513, EC 1.1.1.95). Catalysed by D-3-phosphoglycerate dehydrogenase / 2-oxoglutarate reductase: serA (LK459_18270).
Step 2: 3-Phosphonooxypyruvate <=> O-Phospho-L-serine. O-Phospho-L-serine + 2-Oxoglutarate <=> 3-Phosphonooxypyruvate + L-Glutamate (R04173, EC 2.6.1.52). Catalysed by phosphoserine aminotransferase: serC (LK459_04310).
Step 3: O-Phospho-L-serine <=> L-Serine. O-Phospho-L-serine + H2O <=> L-Serine + Orthophosphate (R00582, EC 3.1.3.3). Catalysed by phosphoserine phosphatase: serB (LK459_17985).

## C10-C20 isoprenoid biosynthesis, bacteria (module M00364, complete in this genome)
Step 1: Dimethylallyl diphosphate + Isopentenyl diphosphate <=> Geranyl diphosphate. Dimethylallyl diphosphate + Isopentenyl diphosphate <=> Diphosphate + Geranyl diphosphate (R01658, EC 2.5.1.1). Catalysed by geranylgeranyl diphosphate synthase, type I: LK459_19350.
Step 2: Geranyl diphosphate + Isopentenyl diphosphate <=> trans,trans-Farnesyl diphosphate. Geranyl diphosphate + Isopentenyl diphosphate <=> Diphosphate + trans,trans-Farnesyl diphosphate (R02003, EC 2.5.1.10). Catalysed by geranylgeranyl diphosphate synthase, type I: LK459_19350.
Step 3: trans,trans-Farnesyl diphosphate + Isopentenyl diphosphate <=> Geranylgeranyl diphosphate. trans,trans-Farnesyl diphosphate + Isopentenyl diphosphate <=> Diphosphate + Geranylgeranyl diphosphate (R02061, EC 2.5.1.29). Catalysed by geranylgeranyl diphosphate synthase, type I: LK459_19350.

## Proline biosynthesis, glutamate => proline (module M00015, complete in this genome)
Step 1: L-Glutamate <=> L-Glutamyl 5-phosphate. ATP + L-Glutamate <=> ADP + L-Glutamyl 5-phosphate (R00239, EC 2.7.2.11). Catalysed by glutamate 5-kinase: proB (LK459_00420).
Step 2: L-Glutamyl 5-phosphate <=> L-Glutamate 5-semialdehyde. L-Glutamate 5-semialdehyde + Orthophosphate + NADP+ <=> L-Glutamyl 5-phosphate + NADPH + H+ (R03313, EC 1.2.1.41). Catalysed by glutamate-5-semialdehyde dehydrogenase: LK459_18420.
Step 3: L-Glutamate 5-semialdehyde <=> (S)-1-Pyrroline-5-carboxylate. L-Glutamate 5-semialdehyde <=> (S)-1-Pyrroline-5-carboxylate + H2O (R03314). Non-enzymatic.
Step 4: (S)-1-Pyrroline-5-carboxylate <=> L-Proline. Reaction R01251 (proC), as in step 3 of module M00972.

## Acylglycerol degradation (module M00098, complete in this genome)
Step 1: Triacylglycerol <=> 1,2-Diacyl-sn-glycerol. Triacylglycerol + H2O <=> 1,2-Diacyl-sn-glycerol + Fatty acid (R02250, EC 3.1.1.3). Catalysed by triacylglycerol lipase: LK459_04355, LK459_06475, LK459_07990, LK459_15110.
Step 2: 1,2-Diacyl-sn-glycerol <=> 1-Acylglycerol. 1,2-Diacyl-sn-glycerol + H2O <=> 1-Acylglycerol + Fatty acid (R02687, EC 3.1.1.3). Catalysed by triacylglycerol lipase: LK459_04355, LK459_06475, LK459_07990, LK459_15110.
Step 3: 1-Acylglycerol <=> Glycerol. 1-Acylglycerol + H2O <=> Glycerol + Fatty acid (R01351, EC 3.1.1.23). Catalysed by acylglycerol lipase: LK459_02730.

## Propanoyl-CoA metabolism, propanoyl-CoA => succinyl-CoA (module M00741, complete in this genome)
Step 1: Propanoyl-CoA <=> (S)-Methylmalonyl-CoA. ATP + Propanoyl-CoA + HCO3- <=> ADP + Orthophosphate + (S)-Methylmalonyl-CoA (R01859, EC 6.4.1.3). Catalysed by propionyl-CoA carboxylase alpha subunit: LK459_15435; acetyl-CoA/propionyl-CoA/long-chain acyl-CoA carboxylase, biotin carboxylase, biotin carboxyl carrier protein: LK459_01545; acetyl-CoA/propionyl-CoA carboxylase carboxyl transferase subunit: LK459_18885; propionyl-CoA/long-chain acyl-CoA carboxylase carboxyl transferase subunit: LK459_01515; acyl-CoA carboxylase epsilon subunit: LK459_01520.
Step 2: (S)-Methylmalonyl-CoA <=> (R)-Methylmalonyl-CoA. (R)-Methylmalonyl-CoA <=> (S)-Methylmalonyl-CoA (R02765, EC 5.1.99.1). Catalysed by methylmalonyl-CoA/ethylmalonyl-CoA epimerase: mce (LK459_00935).
Step 3: (R)-Methylmalonyl-CoA <=> Succinyl-CoA (R00833, EC 5.4.99.2). Catalysed by methylmalonyl-CoA mutase: scpA (LK459_21740), LK459_21745.

## Dissimilatory nitrate reduction, nitrate => ammonia (module M00530, complete in this genome)
Step 1: Nitrate <=> Nitrite. Nitrite + Acceptor + H2O <=> Nitrate + Reduced acceptor (R00798, EC 1.7.99.-). Catalysed by nitrate reductase / nitrite oxidoreductase, alpha subunit: LK459_16205; nitrate reductase / nitrite oxidoreductase, beta subunit: narH (LK459_16200); nitrate reductase gamma subunit: narI (LK459_16190). Alternatively: Nitrate + Hydroquinone <=> Nitrite + Quinone + H2O (R09497, EC 1.7.5.1). Catalysed by nitrate reductase / nitrite oxidoreductase, alpha subunit: LK459_16205; nitrate reductase / nitrite oxidoreductase, beta subunit: narH; nitrate reductase gamma subunit: narI.
Step 2: Nitrite <=> Ammonia. Ammonia + 3 NAD+ + 2 H2O <=> Nitrite + 3 NADH + 3 H+ (R00787, EC 1.7.1.15, 1.7.1.4). Catalysed by nitrite reductase (NADH) large subunit: nirB (LK459_05325); nitrite reductase (NADH) small subunit: nirD (LK459_05320); nitrite reductase [NAD(P)H] small subunit: LK459_05290; nitrite reductase [NAD(P)H] large subunit: nirB (LK459_05295).

## Phosphatidylethanolamine (PE) biosynthesis, PA => PS => PE (module M00093, complete in this genome)
Step 1: Phosphatidate <=> CDP-diacylglycerol. CTP + Phosphatidate <=> Diphosphate + CDP-diacylglycerol (R01799, EC 2.7.7.41). Catalysed by phosphatidate cytidylyltransferase: LK459_00195.
Step 2: CDP-diacylglycerol <=> Phosphatidylserine. CDP-diacylglycerol + L-Serine <=> CMP + Phosphatidylserine (R01800, EC 2.7.8.8). Catalysed by CDP-diacylglycerol---serine O-phosphatidyltransferase: LK459_06215.
Step 3: Phosphatidylserine <=> Phosphatidylethanolamine. Phosphatidylserine <=> Phosphatidylethanolamine + CO2 (R02055, EC 4.1.1.65). Catalysed by phosphatidylserine decarboxylase: LK459_06210.

## Arginine biosynthesis, ornithine => arginine (module M00844, complete in this genome)
Step 1: Carbamoyl phosphate + L-Ornithine <=> L-Citrulline. Carbamoyl phosphate + L-Ornithine <=> Orthophosphate + L-Citrulline (R01398, EC 2.1.3.3). Catalysed by ornithine carbamoyltransferase: argF (LK459_20120).
Step 2: L-Citrulline + L-Aspartate <=> N-(L-Arginino)succinate. ATP + L-Citrulline + L-Aspartate <=> AMP + Diphosphate + N-(L-Arginino)succinate (R01954, EC 6.3.4.5). Catalysed by argininosuccinate synthase: LK459_20130.
Step 3: N-(L-Arginino)succinate <=> L-Arginine + Fumarate. N-(L-Arginino)succinate <=> Fumarate + L-Arginine (R01086, EC 4.3.2.1). Catalysed by argininosuccinate lyase: argH (LK459_20135).

## GDP-Man biosynthesis, Fru-6P => GDP-Man (module M01000, complete in this genome)
Step 1: D-Fructose 6-phosphate <=> D-Mannose 6-phosphate. D-Mannose 6-phosphate <=> D-Fructose 6-phosphate (R00772, EC 5.3.1.8). Catalysed by mannose-6-phosphate isomerase: manA (LK459_17905).
Step 2: D-Mannose 6-phosphate <=> D-Mannose 1-phosphate (R01818, EC 5.4.2.8). Catalysed by phosphomannomutase: LK459_01750.
Step 3: D-Mannose 1-phosphate <=> GDP-mannose. GTP + D-Mannose 1-phosphate <=> Diphosphate + GDP-mannose (R00885, EC 2.7.7.13). Catalysed by mannose-1-phosphate guanylyltransferase: LK459_01440.

## Phosphate acetyltransferase-acetate kinase pathway, acetyl-CoA => acetate (module M00579, complete in this genome)
Step 1: Acetyl-CoA <=> Acetyl phosphate. Acetyl-CoA + Orthophosphate <=> CoA + Acetyl phosphate (R00230, EC 2.3.1.8). Catalysed by phosphate acetyltransferase: pta (LK459_11200).
Step 2: Acetyl phosphate <=> Acetate. ATP + Acetate <=> ADP + Acetyl phosphate (R00315, EC 2.7.2.1). Catalysed by acetate kinase: LK459_11205.

## UDP-Galf biosynthesis, UDP-Glc => UDP-Galf (module M01004, complete in this genome)
Step 1: UDP-glucose <=> UDP-alpha-D-galactose (R00291, EC 5.1.3.2). Catalysed by UDP-glucose 4-epimerase: galE (LK459_06435), LK459_14190.
Step 2: UDP-alpha-D-galactose <=> UDP-alpha-D-galactofuranose (R00505, EC 5.4.99.9). Catalysed by UDP-galactopyranose mutase: glf (LK459_07835).

## Meromycolic acid biosynthesis, initiation and elongation FAS II (KasA and KasB) (module M00886, partly present)
Step 1: Acetyl-CoA <=> Malonyl-CoA. Reaction R00742 (LK459_01545, LK459_18885), as in step 1 of module M00885.
Step 2: Malonyl-CoA + Acyl-carrier protein <=> Malonyl-[acyl-carrier protein]. Reaction R01626 (LK459_18900, LK459_00735), as in step 2 of module M00885.
Step 3: Long-chain acyl-CoA + Malonyl-[acyl-carrier protein] => Long-chain 3-oxoacyl-[acyl-carrier protein]. Reaction R13257 (LK459_03245, LK459_03250), as in step 3 of module M00885.
Step 4: From the product of step 2: Long-chain acyl-[acyl-carrier protein] + Malonyl-[acyl-carrier protein] => Long-chain 3-oxoacyl-[acyl-carrier protein]. Reaction R13258 (LK459_18890), as in step 4 of module M00885.
Step 5: Long-chain 3-oxoacyl-[acyl-carrier protein] => Long-chain (3R)-3-hydroxyacyl-[acyl-carrier protein]. Reaction R13259 (LK459_21790), as in step 5 of module M00885.
Step 6: Long-chain (3R)-3-hydroxyacyl-[acyl-carrier protein] => Long-chain trans-2-enoyl-[acyl-carrier protein]. Reaction R13260. No gene is listed for this step.
Step 7: Long-chain trans-2-enoyl-[acyl-carrier protein] => Long-chain acyl-[acyl-carrier protein]. Reaction R13261 (fabI), as in step 7 of module M00885.
Step 8: From the product of step 2: Very-long-chain acyl-[acyl-carrier protein] + Malonyl-[acyl-carrier protein] => Very-long-chain 3-oxoacyl-[acyl-carrier protein]. Reaction R13262 (LK459_18890), as in step 8 of module M00885.
Step 9: Very-long-chain 3-oxoacyl-[acyl-carrier protein] => Very-long-chain (3R)-3-hydroxyacyl-[acyl-carrier protein]. Reaction R13263 (LK459_21790), as in step 9 of module M00885.
Step 10: Very-long-chain (3R)-3-hydroxyacyl-[acyl-carrier protein] => Very-long-chain trans-2-enoyl-[acyl-carrier protein]. Reaction R13264. No gene is listed for this step.
Step 11: Very-long-chain trans-2-enoyl-[acyl-carrier protein] => Very-long-chain acyl-[acyl-carrier protein]. Reaction R13265 (fabI), as in step 11 of module M00885.
Step 12: From the product of step 2: Ultra-long-chain mono-unsaturated acyl-[acyl-carrier protein] + Malonyl-[acyl-carrier protein] <=> Ultra-long-chain mono-unsaturated 3-oxo-fatty acyl-[acyl-carrier protein]. Reaction R13266 (LK459_18890), as in step 12 of module M00885.
Step 13: Ultra-long-chain mono-unsaturated 3-oxo-fatty acyl-[acyl-carrier protein] <=> Ultra-long-chain mono-unsaturated (3R)-3-hydroxyacyl-[acyl-carrier protein]. Reaction R13267 (LK459_21790), as in step 13 of module M00885.
Step 14: Ultra-long-chain mono-unsaturated (3R)-3-hydroxyacyl-[acyl-carrier protein] <=> Ultra-long-chain mono-unsaturated trans-2-enoyl-[acyl-carrier protein]. Reaction R13268. No gene is listed for this step.
Step 15: Ultra-long-chain mono-unsaturated trans-2-enoyl-[acyl-carrier protein] <=> Ultra-long-chain mono-unsaturated acyl-[acyl-carrier protein]. Reaction R13269 (fabI), as in step 15 of module M00885.
Step 16: From the product of step 2: Ultra-long-chain di-unsaturated acyl-[acyl-carrier protein] + Malonyl-[acyl-carrier protein] <=> Ultra-long-chain di-unsaturated 3-oxo-fatty acyl-[acyl-carrier protein]. Reaction R13270. No gene is listed for this step.
Step 17: Ultra-long-chain di-unsaturated 3-oxo-fatty acyl-[acyl-carrier protein] <=> Ultra-long-chain di-unsaturated (3R)-3-hydroxyacyl-[acyl-carrier protein]. Ultra-long-chain di-unsaturated (3R)-3-hydroxyacyl-[acyl-carrier protein] + NADP+ <=> Ultra-long-chain di-unsaturated 3-oxo-fatty acyl-[acyl-carrier protein] + NADPH + H+ (R13271, EC 1.1.1.-). Catalysed by meromycolic acid 3-oxoacyl-[acyl-carrier protein] reductase: LK459_21790.
Step 18: Ultra-long-chain di-unsaturated (3R)-3-hydroxyacyl-[acyl-carrier protein] <=> Ultra-long-chain di-unsaturated trans-2-enoyl-[acyl-carrier protein]. Reaction R13272. No gene is listed for this step.
Step 19: Ultra-long-chain di-unsaturated trans-2-enoyl-[acyl-carrier protein] <=> Ultra-long-chain di-unsaturated acyl-[acyl-carrier protein]. Ultra-long-chain di-unsaturated acyl-[acyl-carrier protein] + NAD+ <=> Ultra-long-chain di-unsaturated trans-2-enoyl-[acyl-carrier protein] + NADH + H+ (R13273, EC 1.3.1.118). Catalysed by meromycolic acid enoyl-[acyl-carrier protein] reductase: fabI.

## Cobalamin biosynthesis, aerobic, uroporphyrinogen III => precorrin 2 => cobyrinate a,c-diamide (module M00925, partly present)
Step 1: Uroporphyrinogen III <=> Precorrin 2. Reaction R03194 (cobA, LK459_14230), as in step 6 of module M00846.
Step 2: Precorrin 2 <=> Precorrin 3A. S-Adenosyl-L-methionine + Precorrin 2 <=> S-Adenosyl-L-homocysteine + Precorrin 3A + H+ (R03948, EC 2.1.1.130). Catalysed by precorrin-2 C20-methyltransferase / precorrin-3B C17-methyltransferase: cobJ (LK459_21415).
Step 3: Precorrin 3A <=> Precorrin 3B. Precorrin 3A + Oxygen + NADH + H+ <=> Precorrin 3B + NAD+ + H2O (R05217, EC 1.14.13.83). Catalysed by precorrin-3B synthase: LK459_21315.
Step 4: Precorrin 3B <=> Precorrin 4. S-Adenosyl-L-methionine + Precorrin 3B <=> S-Adenosyl-L-homocysteine + Precorrin 4 (R05180, EC 2.1.1.131). Catalysed by precorrin-2 C20-methyltransferase / precorrin-3B C17-methyltransferase: cobJ.
Step 5: Precorrin 4 <=> Precorrin 5. S-Adenosyl-L-methionine + Precorrin 4 <=> S-Adenosyl-L-homocysteine + Precorrin 5 (R05181, EC 2.1.1.133). Catalysed by precorrin-4/cobalt-precorrin-4 C11-methyltransferase: cobM (LK459_21425).
Step 6: Precorrin 5 <=> Precorrin 6X. Precorrin 6X + Acetate + S-Adenosyl-L-homocysteine <=> Precorrin 5 + S-Adenosyl-L-methionine + H2O (R05219, EC 2.1.1.152). Catalysed by precorrin-6A synthase: cobF (LK459_03865).
Step 7: Precorrin 6X <=> Precorrin 6Y. Precorrin 6Y + NADP+ <=> Precorrin 6X + NADPH + H+ (R05150, EC 1.3.1.54). Catalysed by precorrin-6A/cobalt-precorrin-6A reductase: LK459_21420.
Step 8: Precorrin 6Y <=> Precorrin 8X. 2 S-Adenosyl-L-methionine + Precorrin 6Y <=> 2 S-Adenosyl-L-homocysteine + Precorrin 8X + CO2 (R05149, EC 2.1.1.132). Catalysed by precorrin-6B C5,15-methyltransferase / cobalt-precorrin-6B C5,C15-methyltransferase: cbiE (LK459_21430).
Step 9: Precorrin 8X <=> Hydrogenobyrinate (R05177, EC 5.4.99.61). Catalysed by precorrin-8X/cobalt-precorrin-8 methylmutase: LK459_21410.
Step 10: Hydrogenobyrinate <=> Hydrogenobyrinate a,c diamide. Hydrogenobyrinate + 2 L-Glutamine + 2 ATP + 2 H2O <=> Hydrogenobyrinate a,c diamide + 2 Orthophosphate + 2 L-Glutamate + 2 ADP (R05224, EC 6.3.5.9). Catalysed by cobyrinic acid a,c-diamide synthase: LK459_00045.
Step 11: Hydrogenobyrinate a,c diamide <=> Cob(II)yrinate a,c diamide. Hydrogenobyrinate a,c diamide + Cobalt ion + ATP + H2O <=> Cob(II)yrinate a,c diamide + Orthophosphate + ADP + H+ (R05227, EC 6.6.1.2). Catalysed by cobaltochelatase CobN: cobN (LK459_21310).

## Reductive citrate cycle (Arnon-Buchanan cycle) (module M00173, partly present)
Step 1: Acetyl-CoA <=> Pyruvate. Reaction R01196 or R10866. No gene is listed for this step.
Step 2: Pyruvate <=> Phosphoenolpyruvate. ATP + Pyruvate + Orthophosphate <=> AMP + Phosphoenolpyruvate + Diphosphate (R00206, EC 2.7.9.1). Catalysed by pyruvate, orthophosphate dikinase: LK459_09015.
Step 3: Phosphoenolpyruvate <=> Oxaloacetate. Orthophosphate + Oxaloacetate <=> H2O + Phosphoenolpyruvate + CO2 (R00345, EC 4.1.1.31). Catalysed by phosphoenolpyruvate carboxylase: ppc (LK459_22015).
Alternative to steps 2-3: Pyruvate <=> Oxaloacetate. ATP + Pyruvate + HCO3- <=> ADP + Orthophosphate + Oxaloacetate (R00344, EC 6.4.1.1). Catalysed by pyruvate carboxylase: LK459_01610.
Step 4: Oxaloacetate <=> (S)-Malate. Reaction R00342 (LK459_20435), as in step 10 of module M00009.
Step 5: (S)-Malate <=> Fumarate. Reaction R01082 (LK459_02300, LK459_02305), as in step 9 of module M00009.
Step 6: Fumarate <=> Succinate. Reaction R02164 (sdhA, LK459_15940, LK459_01815, LK459_15935, sdhC, LK459_15945, LK459_01805), as in step 8 of module M00009.
Step 7: Succinate <=> Succinyl-CoA. Reaction R00405 (sucD, sucC), as in step 7 of module M00009.
Step 8: Succinyl-CoA <=> 2-Oxoglutarate. Reaction R01197. No gene is listed for this step.
Step 9: 2-Oxoglutarate <=> Isocitrate. Reaction R00267 (LK459_21185), as in step 3 of module M00009.
Step 10: Isocitrate <=> cis-Aconitate. Reaction R01900 (LK459_21820), as in step 2 of module M00009.
Step 11: cis-Aconitate <=> Citrate. Reaction R01325 (LK459_21820), as in step 2 of module M00009.
Step 12: Citrate <=> (3S)-Citryl-CoA. Reaction R01322. No gene is listed for this step.
Step 13: (3S)-Citryl-CoA <=> Oxaloacetate + Acetyl-CoA. Reaction R00354. No gene is listed for this step.

## Heme biosynthesis, plants and bacteria, glutamate => heme (module M00121, partly present)
Step 1: L-Glutamate <=> L-Glutamyl-tRNA(Glu). tRNA(Glu) + L-Glutamate + ATP <=> L-Glutamyl-tRNA(Glu) + Diphosphate + AMP (R05578, EC 6.1.1.17). Catalysed by glutamyl-tRNA synthetase: gluQRS (LK459_07210), gltX (LK459_18305).
Step 2: L-Glutamyl-tRNA(Glu) <=> (S)-4-Amino-5-oxopentanoate. Reaction R04109 (LK459_14220), as in step 1 of module M00926.
Step 3: (S)-4-Amino-5-oxopentanoate <=> 5-Aminolevulinate. Reaction R02272 (hemL), as in step 2 of module M00926.
Step 4: 5-Aminolevulinate <=> Porphobilinogen. Reaction R00036 (hemB), as in step 3 of module M00926.
Step 5: Porphobilinogen <=> Hydroxymethylbilane. Reaction R00084 (hemC), as in step 4 of module M00926.
Step 6: Hydroxymethylbilane <=> Uroporphyrinogen III. Reaction R03165 (LK459_05315, LK459_14230), as in step 5 of module M00926.
Step 7: Uroporphyrinogen III <=> Coproporphyrinogen III. Reaction R03197 (hemE), as in step 6 of module M00926.
Step 8: Coproporphyrinogen III <=> Protoporphyrinogen IX. Reaction R03220 or R06895. No gene is listed for this step.
Step 9: Protoporphyrinogen IX <=> Protoporphyrin. Protoporphyrinogen IX + 3 Oxygen <=> Protoporphyrin + 3 Hydrogen peroxide (R03222, EC 1.3.3.4). Catalysed by protoporphyrinogen/coproporphyrinogen III oxidase: hemG.
Step 10: Protoporphyrin <=> Heme. Protoporphyrin + Fe2+ <=> Heme + 2 H+ (R00310, EC 4.98.1.1). Catalysed by protoporphyrin/coproporphyrin ferrochelatase: LK459_21780.

## Catechol meta-cleavage, catechol => acetyl-CoA / 4-methylcatechol => propanoyl-CoA (module M00569, partly present)
Step 1: Catechol <=> 2-Hydroxymuconate semialdehyde. Reaction R00816. No gene is listed for this step.
Step 2: 2-Hydroxymuconate semialdehyde <=> 2-Hydroxymuconate. 2-Hydroxymuconate semialdehyde + NAD+ + H2O <=> 2-Hydroxymuconate + NADH + H+ (R02762, EC 1.2.1.85). Catalysed by aminomuconate-semialdehyde/2-hydroxymuconate-6-semialdehyde dehydrogenase: LK459_10080.
Step 3: 2-Hydroxymuconate <=> gamma-Oxalocrotonate (R03966, EC 5.3.2.6). Catalysed by 4-oxalocrotonate tautomerase: LK459_10165, LK459_19735.
Step 4: gamma-Oxalocrotonate <=> 2-Hydroxy-2,4-pentadienoate. gamma-Oxalocrotonate <=> 2-Hydroxy-2,4-pentadienoate + CO2 (R02602, EC 4.1.1.77). Catalysed by 2-oxo-3-hexenedioate decarboxylase: LK459_10160.
Step 5: 2-Hydroxy-2,4-pentadienoate <=> 4-Hydroxy-2-oxopentanoate. 2-Hydroxy-2,4-pentadienoate + H2O <=> 4-Hydroxy-2-oxopentanoate (R02601, EC 4.2.1.80). Catalysed by 2-keto-4-pentenoate hydratase: LK459_05125, LK459_10155.
Step 6: 4-Hydroxy-2-oxopentanoate <=> Pyruvate + Acetaldehyde. Acetaldehyde + Pyruvate <=> 4-Hydroxy-2-oxopentanoate (R00750, EC 4.1.3.39). Catalysed by 4-hydroxy 2-oxovalerate aldolase: dmpG (LK459_05115), dmpG (LK459_10075).
Step 7: Acetaldehyde <=> Acetyl-CoA. Acetaldehyde + CoA + NAD+ <=> Acetyl-CoA + NADH + H+ (R00228, EC 1.2.1.10). Catalysed by acetaldehyde dehydrogenase: LK459_05120, LK459_10070.
Step 8: New starting compound: 4-Methylcatechol <=> 2-Hydroxy-5-methyl-cis,cis-muconic semialdehyde. Reaction R05295. No gene is listed for this step.
Step 9: 2-Hydroxy-5-methyl-cis,cis-muconic semialdehyde <=> 2-Hydroxy-5-methyl-cis,cis-muconate. 2-Hydroxy-5-methyl-cis,cis-muconic semialdehyde + NAD+ + H2O <=> 2-Hydroxy-5-methyl-cis,cis-muconate + NADH + H+ (R05353, EC 1.2.1.85). Catalysed by aminomuconate-semialdehyde/2-hydroxymuconate-6-semialdehyde dehydrogenase: LK459_10080.
Step 10: 2-Hydroxy-5-methyl-cis,cis-muconate <=> 2-Oxo-5-methyl-cis-muconate (R05389, EC 5.3.2.6). Catalysed by 4-oxalocrotonate tautomerase: LK459_10165, LK459_19735.
Step 11: 2-Oxo-5-methyl-cis-muconate <=> 2-Hydroxy-cis-hex-2,4-dienoate. 2-Oxo-5-methyl-cis-muconate <=> 2-Hydroxy-cis-hex-2,4-dienoate + CO2 (R05374, EC 4.1.1.77). Catalysed by 2-oxo-3-hexenedioate decarboxylase: LK459_10160.
Step 12: 2-Hydroxy-cis-hex-2,4-dienoate <=> 4-Hydroxy-2-oxohexanoic acid. Reaction R05864. No gene is listed for this step.
Step 13: 4-Hydroxy-2-oxohexanoic acid <=> Pyruvate + Propanal. Reaction R05298. No gene is listed for this step.
Step 14: Propanal <=> Propanoyl-CoA. Reaction R09097. No gene is listed for this step.

## Phenylacetate degradation, phenylaxetate => acetyl-CoA/succinyl-CoA (module M00878, partly present)
Step 1: Phenylacetic acid <=> Phenylacetyl-CoA. ATP + Phenylacetic acid + CoA <=> AMP + Diphosphate + Phenylacetyl-CoA (R02539, EC 6.2.1.30). Catalysed by phenylacetate-CoA ligase: paaF (LK459_07950).
Step 2: Phenylacetyl-CoA <=> 2-(1,2-Epoxy-1,2-dihydrophenyl)acetyl-CoA. Phenylacetyl-CoA + Oxygen + NADPH + H+ <=> 2-(1,2-Epoxy-1,2-dihydrophenyl)acetyl-CoA + H2O + NADP+ (R09838, EC 1.14.13.149). Catalysed by ring-1,2-phenylacetyl-CoA epoxidase subunit PaaA: paaA (LK459_07925); ring-1,2-phenylacetyl-CoA epoxidase subunit PaaB: paaB (LK459_07930); ring-1,2-phenylacetyl-CoA epoxidase subunit PaaC: paaC (LK459_07935); ring-1,2-phenylacetyl-CoA epoxidase subunit PaaD: paaJ (LK459_07940); ring-1,2-phenylacetyl-CoA epoxidase subunit PaaE: paaK (LK459_07945).
Step 3: 2-(1,2-Epoxy-1,2-dihydrophenyl)acetyl-CoA <=> 2-Oxepin-2(3H)-ylideneacetyl-CoA (R09837, EC 5.3.3.18). Catalysed by 2-(1,2-epoxy-1,2-dihydrophenyl)acetyl-CoA isomerase: LK459_07920, LK459_18395.
Step 4: 2-Oxepin-2(3H)-ylideneacetyl-CoA <=> 3-Oxo-5,6-dehydrosuberyl-CoA semialdehyde. 2-Oxepin-2(3H)-ylideneacetyl-CoA + H2O <=> 3-Oxo-5,6-dehydrosuberyl-CoA semialdehyde (R09836, EC 3.3.2.12). Catalysed by oxepin-CoA hydrolase / 3-oxo-5,6-dehydrosuberyl-CoA semialdehyde dehydrogenase: paaZ (LK459_07900).
Step 5: 3-Oxo-5,6-dehydrosuberyl-CoA semialdehyde <=> 3-Oxo-5,6-dehydrosuberyl-CoA. 3-Oxo-5,6-dehydrosuberyl-CoA semialdehyde + NADP+ + H2O <=> 3-Oxo-5,6-dehydrosuberyl-CoA + NADPH + H+ (R09820, EC 1.2.1.91). Catalysed by oxepin-CoA hydrolase / 3-oxo-5,6-dehydrosuberyl-CoA semialdehyde dehydrogenase: paaZ.
Step 6: 3-Oxo-5,6-dehydrosuberyl-CoA <=> 5-Carboxy-2-pentenoyl-CoA. 3-Oxo-5,6-dehydrosuberyl-CoA + CoA <=> 5-Carboxy-2-pentenoyl-CoA + Acetyl-CoA (R09839, EC 2.3.1.223). Catalysed by 2-(1,2-epoxy-1,2-dihydrophenyl)acetyl-CoA isomerase: LK459_07920, LK459_18395.
Step 7: 5-Carboxy-2-pentenoyl-CoA <=> (3S)-3-Hydroxyadipyl-CoA. 5-Carboxy-2-pentenoyl-CoA + H2O <=> (3S)-3-Hydroxyadipyl-CoA (R06942, EC 4.2.1.17). Catalysed by enoyl-CoA hydratase: LK459_05410, LK459_18025; 3-hydroxyacyl-CoA dehydrogenase / enoyl-CoA hydratase / 3-hydroxybutyryl-CoA epimerase: LK459_10875.
Step 8: (3S)-3-Hydroxyadipyl-CoA <=> 3-Oxoadipyl-CoA. (3S)-3-Hydroxyadipyl-CoA + NAD+ <=> 3-Oxoadipyl-CoA + NADH + H+ (R06941, EC 1.1.1.157, 1.1.1.35). Catalysed by 3-hydroxybutyryl-CoA dehydrogenase: LK459_01555, LK459_05890, LK459_07915, LK459_13410, LK459_21165; 3-hydroxyacyl-CoA dehydrogenase / enoyl-CoA hydratase / 3-hydroxybutyryl-CoA epimerase: LK459_10875.
Step 9: 3-Oxoadipyl-CoA <=> Succinyl-CoA. Succinyl-CoA + Acetyl-CoA <=> CoA + 3-Oxoadipyl-CoA (R00829, EC 2.3.1.16). Catalysed by acetyl-CoA acyltransferase: LK459_13640, LK459_13795, LK459_04710.

## Riboflavin biosynthesis, plants and bacteria, GTP => riboflavin/FMN/FAD (module M00125, partly present)
Step 1: GTP <=> 2,5-Diamino-6-(5-phospho-D-ribosylamino)pyrimidin-4(3H)-one. GTP + 4 H2O <=> Formate + 2,5-Diamino-6-(5-phospho-D-ribosylamino)pyrimidin-4(3H)-one + 2 Orthophosphate (R00425, EC 3.5.4.25). Catalysed by 3,4-dihydroxy 2-butanone 4-phosphate synthase / GTP cyclohydrolase II: LK459_12640, LK459_22070.
Step 2: 2,5-Diamino-6-(5-phospho-D-ribosylamino)pyrimidin-4(3H)-one <=> 5-Amino-6-(5'-phosphoribosylamino)uracil. 2,5-Diamino-6-(5-phospho-D-ribosylamino)pyrimidin-4(3H)-one + H2O <=> 5-Amino-6-(5'-phosphoribosylamino)uracil + Ammonia (R03459, EC 3.5.4.26). Catalysed by diaminohydroxyphosphoribosylaminopyrimidine deaminase / 5-amino-6-(5-phosphoribosylamino)uracil reductase: ribD (LK459_22085).
Step 3: 5-Amino-6-(5'-phosphoribosylamino)uracil <=> 5-Amino-6-(5'-phospho-D-ribitylamino)uracil. 5-Amino-6-(5'-phospho-D-ribitylamino)uracil + NADP+ <=> 5-Amino-6-(5'-phosphoribosylamino)uracil + NADPH + H+ (R03458, EC 1.1.1.193). Catalysed by diaminohydroxyphosphoribosylaminopyrimidine deaminase / 5-amino-6-(5-phosphoribosylamino)uracil reductase: ribD.
Step 4: 5-Amino-6-(5'-phospho-D-ribitylamino)uracil <=> 5-Amino-6-(1-D-ribitylamino)uracil. Reaction R07280. No gene is listed for this step.
Step 5: New starting compound: D-Ribulose 5-phosphate <=> L-3,4-Dihydroxybutan-2-one 4-phosphate. D-Ribulose 5-phosphate <=> L-3,4-Dihydroxybutan-2-one 4-phosphate + Formate (R07281, EC 4.1.99.12). Catalysed by 3,4-dihydroxy 2-butanone 4-phosphate synthase / GTP cyclohydrolase II: LK459_12640, LK459_22070.
Step 6: 5-Amino-6-(1-D-ribitylamino)uracil + L-3,4-Dihydroxybutan-2-one 4-phosphate <=> 6,7-Dimethyl-8-(D-ribityl)lumazine. 5-Amino-6-(1-D-ribitylamino)uracil + L-3,4-Dihydroxybutan-2-one 4-phosphate <=> 6,7-Dimethyl-8-(D-ribityl)lumazine + 2 H2O + Orthophosphate (R04457, EC 2.5.1.78). Catalysed by 6,7-dimethyl-8-ribityllumazine synthase: ribH (LK459_22065).
Step 7: 6,7-Dimethyl-8-(D-ribityl)lumazine <=> Riboflavin. 2 6,7-Dimethyl-8-(D-ribityl)lumazine <=> Riboflavin + 5-Amino-6-(1-D-ribitylamino)uracil (R00066, EC 2.5.1.9). Catalysed by riboflavin synthase: LK459_22075.
Step 8: Riboflavin <=> FMN. ATP + Riboflavin <=> ADP + FMN (R00549, EC 2.7.1.26). Catalysed by riboflavin kinase / FMN adenylyltransferase: LK459_23040.
Step 9: FMN <=> FAD. ATP + FMN <=> Diphosphate + FAD (R00161, EC 2.7.7.2). Catalysed by riboflavin kinase / FMN adenylyltransferase: LK459_23040.

## Menaquinone biosynthesis, chorismate (+ polyprenyl-PP) => menaquinol (module M00116, partly present)
Step 1: Chorismate <=> Isochorismate (R01717, EC 5.4.4.2). Catalysed by isochorismate synthase: LK459_13440, LK459_21670.
